Organism: Mus musculus
Category: Metabolic
Propagated by homology from PW024447

Reactions among these elements
1. Dihydroxyacetone phosphate + NADH => Glycerol 3-phosphate + NAD; enzyme: Glycerol-3-phosphate dehydrogenase [NAD(+)], cytoplasmic (Gpd1)
2. Erucoyl-CoA + Glycerol 3-phosphate => Coenzyme A + LysoPA(22:1(13Z)/0:0); enzyme: Glycerol-3-phosphate acyltransferase (Gpam)
3. LysoPA(22:1(13Z)/0:0) + Meadoyl-CoA => Coenzyme A + PA(22:1(13Z)/20:3(5Z,8Z,11Z)); enzyme: 1-Acyl-sn-glycerol-3-phosphate acyltransferase
4. PA(22:1(13Z)/20:3(5Z,8Z,11Z)) + Water => DG(22:1(13Z)/20:3(5Z,8Z,11Z)/0:0) + Phosphate; enzyme: Phosphatidate phosphatase
5. DG(22:1(13Z)/20:3(5Z,8Z,11Z)/0:0) + Docosadienoyl-CoA => TG(22:1(13Z)/20:3(5Z,8Z,11Z)/22:2(13Z,16Z)) + Coenzyme A; enzyme: Diacylglycerol O-acyltransferase

Proteins
Glycerol-3-phosphate dehydrogenase [NAD(+)], cytoplasmic (Gpd1, P13707); Glycerol-3-phosphate dehydrogenase [NAD(+)], cytoplasmic (Gpd1, Q5DTS5); Glycerol-3-phosphate acyltransferase; 1-acyl-sn-glycerol-3-phosphate acyltransferase

Genes in the diagram
Gpam, Agpat1, Lpin1, Dgat1

Metabolites
Coenzyme A; DG(22:1(13Z)/20:3(5Z,8Z,11Z)/0:0); Dihydroxyacetone phosphate; Docosadienoyl-CoA; Erucoyl-CoA; Glycerol 3-phosphate; Hydrogen Ion; LysoPA(22:1(13Z)/0:0); Meadoyl-CoA; NAD; NADH; PA(22:1(13Z)/20:3(5Z,8Z,11Z)); Phosphate; TG(22:1(13Z)/20:3(5Z,8Z,11Z)/22:2(13Z,16Z)); Water

Summary
A triglyceride (TG, triacylglycerol, TAG, or triacylglyceride) is an ester derived from glycerol and three fatty acids. Triglycerides are the main constituents of body fat in humans and other animals, as well as vegetable fat. They are also present in the blood to enable the bidirectional transference of adipose fat and blood glucose from the liver, and are a major component of human skin oils. (Wikipedia) De novo biosynthesis of triglycerides is also known as the phosphatidic acid pathway, and it is mainly associated with the liver and adipose tissue. All membrane-localized enzymes are coloured dark green in the image. First, dihydroxyacetone phosphate (or glycerone phosphate) from glycolysis is used by the cytosolic enzyme glycerol-3-phosphate dehydrogenase [NAD(+)] to synthesize sn-glycerol 3-phosphate. Second, the mitochondrial outer membrane enzyme glycerol-3-phosphate acyltransferase esterifies an acyl-group to the sn-1 position of sn-glycerol 3-phosphate to form 1-acyl-sn-glycerol 3-phosphate (lysophosphatidic acid or LPA). The next three steps are localized to the endoplasmic reticulum membrane. The enzyme 1-acyl-sn-glycerol-3-phosphate acyltransferase converts LPA into phosphatidic acid (1,2-diacyl-sn-glycerol 3-phosphate) by esterifying an acyl-group to the sn-2 position of the glycerol backbone. Next, magnesium-dependent phosphatidate phosphatase catalyzes the conversion of phosphatidic acid into diacylglycerol. Last, the enzyme diacylglycerol O-acyltransferase synthesizes triacylglycerol from diacylglycerol and a fatty acyl-CoA.

Pathway: De Novo Triacylglycerol Biosynthesis TG(22:1(13Z)/20:3(5Z,8Z,11Z)/22:2(13Z,16Z)) (PW138602)